One subsystem of Model Exported from COBRA Toolbox (emilpaulitz/PCM), a genome-scale metabolic model of Arabidopsis thaliana: 3 reactions and 11 genes.

reaction | equation | compartment | EC | gene rule | PMID
(S)-malate:NAD+ oxidoreductase | NAD+ + Malate <=> NADH + Oxaloacetate + H+, proton | chloroplast | 1.1.1.37 | LOC116256123 or LOC116256781 or lcl_NC_045143.1_prot_XP_049934462.1_1767 or lcl_NC_045143.1_prot_XP_049934463.1_1768 or lcl_NC_045143.1_prot_XP_049934464.1_1769 | -
acetyl-CoA:oxaloacetate C-acetyltransferase (thioester-hydrolysing) | H2O, water + [FA0705] CoA 2:0 [Acetyl coenzyme A] + Oxaloacetate => CoA + H+, proton + Citrate | chloroplast | 2.3.3.1, 2.3.3.3, 2.3.3.5, 2.3.3.16 | lcl_NC_045140.1_prot_XP_031480791.1_60 or lcl_NC_045140.1_prot_XP_031480792.1_61 or lcl_NC_045140.1_prot_XP_031480793.1_62 | -
citrate hydro-lyase (cis-aconitate-forming) | Citrate <=> H2O, water + cis-Aconitate | chloroplast | 4.2.1.3 | LOC116264131 or lcl_NC_045138.2_prot_XP_031488102.1_2442 or lcl_NC_045148.1_prot_XP_031500013.1_595 | -

Subsystem: MetaCyc:glyoxylate cycle